De Novo Triacylglycerol Biosynthesis TG(16:1(9Z)/18:1(11Z)/22:0) (SMP0089548, PW090568)

Organism: Rattus norvegicus
Category: Metabolic

Summary:
A triglyceride (TG, triacylglycerol, TAG, or triacylglyceride) is an ester derived from glycerol and three fatty acids. Triglycerides are the main constituents of body fat in humans and other animals, as well as vegetable fat. They are also present in the blood to enable the bidirectional transference of adipose fat and blood glucose from the liver, and are a major component of human skin oils (Wikipedia). De novo biosynthesis of triglycerides is also known as the phosphatidic acid pathway, and it is mainly associated with the liver and adipose tissue. All membrane-localized enzymes are coloured dark green in the image. First, dihydroxyacetone phosphate (or glycerone phosphate) from glycolysis is used by the cytosolic enzyme glycerol-3-phosphate dehydrogenase [NAD(+)] to synthesize sn-glycerol 3-phosphate. Second, the mitochondrial outer membrane enzyme glycerol-3-phosphate acyltransferase esterifies an acyl-group to the sn-1 position of sn-glycerol 3-phosphate to form 1-acyl-sn-glycerol 3-phosphate (lysophosphatidic acid or LPA). The next three steps are localized to the endoplasmic reticulum membrane. The enzyme 1-acyl-sn-glycerol-3-phosphate acyltransferase converts LPA into phosphatidic acid (1,2-diacyl-sn-glycerol 3-phosphate) by esterifying an acyl-group to the sn-2 position of the glycerol backbone. Next, magnesium-dependent phosphatidate phosphatase catalyzes the conversion of phosphatidic acid into diacylglycerol. Last, the enzyme diacylglycerol O-acyltransferase synthesizes triacylglycerol from diacylglycerol and a fatty acyl-CoA.

Reactions and transport:
1. NADH + Dihydroxyacetone phosphate + Hydrogen Ion => NAD + Glycerol 3-phosphate; enzyme: Glycerol-3-phosphate dehydrogenase [NAD(+)], cytoplasmic (Gpd1l)
2. Palmitoleyl-CoA + Glycerol 3-phosphate => Coenzyme A + LPA(16:1(9Z)/0:0); enzyme: Glycerol-3-phosphate acyltransferase 2, mitochondrial (Gpat2)
3. Transport: LPA(16:1(9Z)/0:0) [Mitochondrial Outer Membrane] => LPA(16:1(9Z)/0:0) [Endoplasmic Reticulum Membrane]
4. LPA(16:1(9Z)/0:0) + cis-Vaccenoyl-CoA => Coenzyme A + PA(16:1(9Z)/18:1(11Z)); enzyme: 1-acylglycerol-3-phosphate O-acyltransferase 1
5. PA(16:1(9Z)/18:1(11Z)) + Water => DG(16:1(9Z)/18:1(11Z)/0:0) + Phosphate; enzyme: Lipin 2
6. DG(16:1(9Z)/18:1(11Z)/0:0) + Docosanoyl-CoA => Coenzyme A + TG(16:1(9Z)/18:1(11Z)/22:0); enzyme: Diacylglycerol O-acyltransferase (Dgat1)

Linked pathways:
Glycolysis via Dihydroxyacetone phosphate

Proteins:
Glycerol-3-phosphate dehydrogenase [NAD(+)] (Gpd1l, D3ZAP9); Glycerol-3-phosphate acyltransferase 2, mitochondrial (Gpat2, D3ZI76); 1-acylglycerol-3-phosphate O-acyltransferase 1; Lipin 2; Diacylglycerol O-acyltransferase 1 (Dgat1, Q9ERM3)

Metabolites:
Coenzyme A; DG(16:1(9Z)/18:1(11Z)/0:0); Dihydroxyacetone phosphate; Docosanoyl-CoA; Glycerol 3-phosphate; Hydrogen Ion; LPA(16:1(9Z)/0:0); NAD; NADH; PA(16:1(9Z)/18:1(11Z)); Palmitoleyl-CoA; Phosphate; TG(16:1(9Z)/18:1(11Z)/22:0); Water; cis-Vaccenoyl-CoA